AGORA2 Bacillus cereus 172560W: Vitamin B2 metabolism
Organism: Bacillus cereus 172560W
13 reactions and 21 genes.

1. 3,4-Dihydroxy-2-butanone-4-phosphate synthase, EC 4.1.99.12
   D-ribulose 5-phosphate(2-) -> 3,4-dihydroxy-2-butanone 4-phosphate + Formate + H+  (cytosol)
   Genes: 526967.3.4373_6.peg

2. riboflavin synthase, EC 2.5.1.9
   4-(1-D-Ribitylamino)-5-aminouracil + 3,4-dihydroxy-2-butanone 4-phosphate -> 6,7-Dimethyl-8-(1-D-ribityl)lumazine + 2 H2O + phosphate  (cytosol)
   Genes: 526967.3.4374_8.peg

3. riboflavin synthase, EC 2.5.1.9
   2 6,7-Dimethyl-8-(1-D-ribityl)lumazine -> 4-(1-D-Ribitylamino)-5-aminouracil + Riboflavin  (cytosol)
   Genes: 526967.3.4372_10.peg

4. Riboflavin Kinase, EC 2.7.1.26
   ATP + Riboflavin -> ADP + FMN + H+  (cytosol)
   Genes: 526967.3.4154_17_19.peg

5. FMN Adenylyltransferase, EC 2.7.7.2
   ATP + FMN + H+ -> FAD + Diphosphate  (cytosol)
   Genes: 526967.3.4154_17_19.peg

6. diaminohydroxyphosphoribosylaminopryrimidine deaminase (25drapp), EC 3.5.4.26
   2,5-Diamino-6-(ribosylamino)-4-(3H)-pyrimidinone 5-phosphate + H2O + H+ -> 5-Amino-6-(5-phosphoribosylamino)uracil + Ammonium  (cytosol)
   Genes: 526967.3."3579_2_5.peg or 526967.3.4371_2_5".peg

7. 5-amino-6-(5-phosphoribosylamino)uracil reductase, EC 1.1.1.193
   5-Amino-6-(5-phosphoribosylamino)uracil + H+ + NADPH -> 5-Amino-6-(5-phosphoribitylamino)uracil + NADP+  (cytosol)
   Genes: 526967.3."3579_2_5.peg or 526967.3.4371_2_5".peg

8. pyrimidine phosphatase, EC 3.1.3.-
   5-Amino-6-(5-phosphoribitylamino)uracil + H2O -> 4-(1-D-Ribitylamino)-5-aminouracil + phosphate  (cytosol)
   Genes: 526967.3.1389.peg

9. Ferroxidase, EC 1.16.3.1
   4 Fe2+ + 4 H+ + O2 -> 4 Fe3+ + 2 H2O  (cytosol)
   Genes: BCERE0005_RS23355 or BCERE0005_RS09350

10. GTP cyclohydrolase II, EC 3.5.4.25
   GTP + 3 H2O -> 2,5-Diamino-6-hydroxy-4-(5-phosphoribosylamino)-pyrimidine + Formate + 2 H+ + Diphosphate  (cytosol)
   Genes: 526967.3."3578.peg or 526967.3.4373_6".peg

11. diaminohydroxyphosphoribosylaminopyrimidine deaminase, EC 3.5.4.26
   2,5-Diamino-6-hydroxy-4-(5-phosphoribosylamino)-pyrimidine + H2O + H+ -> 5-Amino-6-(5-phosphoribosylamino)uracil + Ammonium  (cytosol)
   Genes: (BCERE0005_RS19010 or BCERE0005_RS15545) and (BCERE0005_RS15545 or BCERE0005_RS19010)

12. GTP diphosphokinase, EC 2.7.6.5
   ATP + GTP -> AMP + Guanosine 3-diphosphate 5-triphosphate + H+  (cytosol)
   Genes: BCERE0005_RS20335 or (BCERE0005_RS05640 or WP_001262811.1 or WP_001081490.1 or WP_000456221.1 or BCERE0005_RS20150)

13. 5-Nucleotidase (dTMP), EC 3.1.3.35, 3.1.3.5, 3.1.3.89
   H2O + NMN -> phosphate + N-Ribosylnicotinamide  (cytosol)
   Genes: BCERE0005_RS18965 or BCERE0005_RS14865